Phenylalanine, tyrosine and tryptophan biosynthesis in Lacticaseibacillus rhamnosus
Subsystem of Lactobacillus rhamnosus strain Lrh5 (Tjmoutinho/Lactobacillus), a genome-scale metabolic model of Lacticaseibacillus rhamnosus. It holds 6 reactions and 7 genes.
The model file names no subsystems; reactions are grouped by the subsystem or pathway that their identifiers have in BiGG, VMH, KEGG or MetaCyc, so a group may be only a fragment of its pathway.

1. L-arogenate:2-oxoglutarate aminotransferase (rxn01270_c), EC 2.6.1.57, 2.6.1.78
   Oxaloacetate + Pretyrosine ⇌ L-Aspartate + Prephenate  (cytosol)
   Genes: 47715_._154_._peg_._1670 or 47715_._154_._peg_._1961

2. N-(5-Phospho-D-ribosyl)anthranilate:pyrophosphate phosphoribosyl-transferase (rxn00791_c), EC 2.4.2.18
   Anthranilate + PRPP → PPi + H+ + N-5-phosphoribosyl-anthranilate  (cytosol)
   Genes: 47715_._154_._peg_._489

3. N-(5-Phospho-beta-D-ribosyl)anthranilate ketol-isomerase (rxn02508_c), EC 5.3.1.24
   N-5-phosphoribosyl-anthranilate ⇌ 1-(2-carboxyphenylamino)-1-deoxyribulose 5-phosphate  (cytosol)
   Genes: 47715_._154_._peg_._491

4. 1-(2-Carboxyphenylamino)-1-deoxy-D-ribulose-5-phosphate carboxy-lyase(cyclizing) (rxn02507_c), EC 4.1.1.48
   H+ + 1-(2-carboxyphenylamino)-1-deoxyribulose 5-phosphate → H2O + CO2 + Indoleglycerol phosphate  (cytosol)
   Genes: 47715_._154_._peg_._490

5. (1S,2R)-1-C-(indol-3-yl)glycerol 3-phosphate D-glyceraldehyde-3-phosphate-lyase (rxn01682_c), EC 4.1.2.8, 4.2.1.20
   Indoleglycerol phosphate ⇌ Glyceraldehyde3-phosphate + indol  (cytosol)
   Genes: 47715_._154_._peg_._492 and 47715_._154_._peg_._493

6. L-serine hydro-lyase (adding indole; L-tryptophan-forming) (rxn00474_c), EC 4.2.1.122, 4.2.1.20
   L-Serine + indol → H2O + L-Tryptophan  (cytosol)
   Genes: 47715_._154_._peg_._492 and 47715_._154_._peg_._493